Toluene degradation in Rhodococcus equi (strain 103S)
Subsystem of Path2Models BMID000000141792, a genome-scale metabolic model of Rhodococcus equi (strain 103S). It holds 6 reactions and 29 genes.
The model assigns no subsystems; reactions are grouped by the KEGG pathway of their KEGG reaction, so a group may be only a fragment of its pathway. Arrows are two-way because the pipeline did not curate directions.

- H(+) + NADH(2-) + benzaldehyde <-> benzyl alcohol + NAD(+) in the intracellular. Aromatic alcohol:NAD+ oxidoreductase (EC 1.1.1.1, 1.1.1.245, 1.1.1.90), encoded by REQ_04010.
- H(+) + NADH(2-) + dioxygen + toluene <-> toluene-cis-1,2-dihydrodiol + NAD(+) in the intracellular. toluene,NADH:oxygen oxidoreductase (1,2-hydroxylating) (EC 1.14.12.11), encoded by REQ_35070.
- 2 H(+) + 3-methyl-cis,cis-muconate <-> dioxygen + 4-methylcatechol in the intracellular. 4-Methylcatechol:oxygen 1,2-oxidoreductase(decyclizing) (EC 1.13.11.1), encoded by REQ_03700.
- H2O + 3-Chloro-2-methyldienelactone <-> H(+) + 3-chloro-2-methyl-maleylacetate in the intracellular. dienelactone hydrolase (EC 3.1.1.45), encoded by REQ_02630 or REQ_07750 or REQ_07900.
- H2O + 2-chloro-5-methyl-dienelactone <-> H(+) + 2-chloro-5-methyl-maleylacetate in the intracellular. dienelactone hydrolase (EC 3.1.1.-, 3.1.1.45), encoded by REQ_02630 or REQ_07750 or REQ_07900.
- H2O + (E)-2-benzylidenesuccinyl-CoA(5-) <-> 2-carboxymethyl-3-hydroxyphenylpropionyl-CoA in the intracellular. R05599 (EC 4.2.1.-), encoded by MetaCyc_GHKP_63_MONOMER or MetaCyc_GHKP_391_MONOMER or MetaCyc_GHKP_546_MONOMER or MetaCyc_GHKP_673_MONOMER or MetaCyc_GHKP_690_MONOMER or MetaCyc_GHKP_706_MONOMER or MetaCyc_GHKP_990_MONOMER or MetaCyc_GHKP_1006_MONOMER or MetaCyc_GHKP_1087_MONOMER or MetaCyc_GHKP_1182_MONOMER or MetaCyc_GHKP_1374_MONOMER or MetaCyc_GHKP_1425_MONOMER or MetaCyc_GHKP_1427_MONOMER or MetaCyc_GHKP_1494_MONOMER or MetaCyc_GHKP_1553_MONOMER or MetaCyc_GHKP_3013_MONOMER or MetaCyc_GHKP_3074_MONOMER or MetaCyc_GHKP_3306_MONOMER or MetaCyc_GHKP_3534_MONOMER or MetaCyc_GHKP_4184_MONOMER or MetaCyc_GHKP_4279_MONOMER or MetaCyc_GHKP_4368_MONOMER or MetaCyc_GHKP_4443_MONOMER.